GEM_ADVE_OB3b (junwony/OB3b_GEM): Pyruvate metabolism
Organism: an organism or community that the file does not name
9 reactions and 14 genes.
The model file names no subsystems; reactions are grouped by the subsystem or pathway that their identifiers have in BiGG, VMH, KEGG or MetaCyc, so a group may be only a fragment of its pathway.

reaction | equation | compartment | EC | gene rule | PMID
rxn01053_c0: (S)-lactaldehyde:NAD+ oxidoreductase | H2O + NAD + L-Lactaldehyde <=> NADH + 2 H+ + L-Lactate | cytosol | 1.2.1.-, 1.2.1.22, 1.2.1.21 | ADVE02_v2_11355 | -
rxn00227_c0: Acetyl phosphate phosphohydrolase | H2O + Acetylphosphate => Phosphate + Acetate + H+ | cytosol | 3.6.1.7 | ADVE02_v2_20173 and ADVE02_v2_14203 | -
rxn00161_c0: (S)-Malate:NADP+ oxidoreductase(oxaloacetate-decarboxylating) | NADP + L-Malate => NADPH + CO2 + Pyruvate | cytosol | 1.1.1.40 | ADVE02_v2_12841 | -
rxn00147_c0: ATP:pyruvate,water phosphotransferase | H2O + ATP + Pyruvate => Phosphate + AMP + Phosphoenolpyruvate + 3 H+ | cytosol | 2.7.9.2 | ADVE02_v2_10152 | -
rxn00251_c0: phosphate:oxaloacetate carboxy-lyase (adding phosphate;phosphoenolpyruvate-forming) | H2O + CO2 + Phosphoenolpyruvate => Phosphate + Oxaloacetate + H+ | cytosol | 4.1.1.31 | ADVE02_v2_12561 and ADVE02_v2_14100 | -
rxn00151_c0: ATP:pyruvate,phosphate phosphotransferase | ATP + Phosphate + Pyruvate => PPi + AMP + Phosphoenolpyruvate + 2 H+ | cytosol | 2.7.9.1 | ADVE02_v2_14222 | -
rxn01241_c0: Dihydrolipoamide:NAD+ oxidoreductase | NAD + Dihydrolipoamide <=> NADH + H+ + Lipoamide | cytosol | 1.8.1.4 | ADVE02_v2_12588 or ADVE02_v2_13714 | -
rxn01274_c0: (R)-S-Lactoylglutathione hydrolase | H2O + (R)-S-Lactoylglutathione => GSH + H+ + D-Lactate | cytosol | 3.1.2.6 | ADVE02_v2_10711 | -
rxn01834_c0: (R)-S-Lactoylglutathione methylglyoxal-lyase (isomerizing) | (R)-S-Lactoylglutathione <=> GSH + 2-Oxopropanal | cytosol | 4.4.1.5 | ADVE02_v2_10365 and ADVE02_v2_12724 and ADVE02_v2_12383 | -

Genes: ADVE02_v2_10152, ADVE02_v2_12561, ADVE02_v2_14100, ADVE02_v2_11355, ADVE02_v2_14222, ADVE02_v2_20173, ADVE02_v2_14203, ADVE02_v2_12841, ADVE02_v2_12588, ADVE02_v2_13714, ADVE02_v2_10711, ADVE02_v2_10365, ADVE02_v2_12724, ADVE02_v2_12383